Gut microbiome atlas model msp_0801: Citrate cycle (TCA cycle)
Organism: Sutterella parvirubra (metagenomic species pangenome msp_0801)
5 reactions.
The model file names no subsystems; reactions are grouped by the subsystem or pathway that their identifiers have in BiGG, VMH, KEGG or MetaCyc, so a group may be only a fragment of its pathway.

- H+ + Oxalosuccinate => CO2 + 2-Oxoglutarate in the cytosol. Oxalosuccinate:NADP+ oxidoreductase (decarboxylating) (EC 1.1.1.42), no gene assigned.
- NAD + L-Malate <=> NADH + Oxaloacetate + H+ in the cytosol. (S)-malate:NAD+ oxidoreductase (EC 1.1.1.37), no gene assigned.
- L-Malate <=> H2O + Fumarate in the cytosol. (S)-Malate hydro-lyase (EC 4.2.1.2), no gene assigned.
- Succinate + Q <=> Fumarate + QH2 in the cytosol. Succinate:ubiquinone oxidoreductase (EC 1.3.5.1), no gene assigned.
- NADPH + H+ + Oxalosuccinate => NADP + Isocitrate in the cytosol. Isocitrate:NADP+ oxidoreductase (decarboxylating) (EC 1.1.1.42), no gene assigned.